Pyrimidine synthesis in Bacteroides thetaiotaomicron
Subsystem of Bacteroides_thetaiotaomicron_VPI_5482&Escherichia_coli_str_K_12_substr_MG1655 (Aruldoss-Immanuel/Community_model), a genome-scale metabolic model of Bacteroides thetaiotaomicron. It holds 40 reactions and 36 genes.

1. Carbamoyl-Phosphate Synthase (Glutamine-Hydrolysing) (CBPS_org1)
   2 ATP + L-glutamine + H2O + Bicarbonate → 2 ADP + Carbamoyl phosphate + L-glutamate(1-) + 2 H+ + phosphate  (c org1)
   Genes: 6666666.58896.peg.4120_org1 or (6666666.58896.peg.584_org1 and 6666666.58896.peg.585_org1)

2. aspartate carbamoyltransferase (ASPCT_org1)
   L-aspartate(1-) + Carbamoyl phosphate → N-Carbamoyl-L-aspartate + H+ + phosphate  (c org1)
   Genes: 226186.12.peg.757_org1

3. Dihydroorotase (DHORTS_org1)
   (S)-dihydroorotate + H2O ⇌ N-Carbamoyl-L-aspartate + H+  (c org1)
   Genes: 6666666.58896.peg.266_org1

4. CTP Synthase (Glutamine) (CTPS2_org1)
   ATP + L-glutamine + H2O + UTP → ADP + CTP + L-glutamate(1-) + 2 H+ + phosphate  (c org1)
   Genes: 6666666.58896.peg.619_org1

5. dihydoorotic acid dehydrogenase (quinone8) (DHORD2_org1)
   (S)-dihydroorotate + Ubiquinone-8 → Orotate + Ubiquinol-8  (c org1)
   Genes: 6666666.58896.peg.1063_org1 or (6666666.58896.peg.936_org1 and 6666666.58896.peg.937_org1)

6. Orotidine-5-phosphate pyrophosphate phosphoribosyltransferase (OROTPT_org1)
   Orotate + 5-Phospho-alpha-D-ribose 1-diphosphate → Orotidine 5-phosphate + Diphosphate  (c org1)
   Genes: 226186.12.peg.3792_org1

7. Orotidine-5-Phosphate Decarboxylase (OMPDC_org1)
   H+ + Orotidine 5-phosphate → CO2 + UMP  (c org1)
   Genes: 6666666.58896.peg.4489_org1

8. dihydroorotic acid (menaquinone-8) (DHORD5_org1)
   (S)-dihydroorotate + Menaquinone 8 → Menaquinol 8 + Orotate  (c org1)
   Genes: 6666666.58896.peg.936_org1 and 6666666.58896.peg.937_org1

9. Fumarate dependent DHORD (DHORDfum_org1)
   (S)-dihydroorotate + Fumarate → Orotate + Succinate  (c org1)
   Genes: 226186.12.peg.1025_org1

10. (S)-Dihydroorotateoxygen oxidoreductase (DHORDi_org1)
   (S)-dihydroorotate + O2 → Hydrogen peroxide + Orotate  (c org1)
   Genes: 6666666.58896.peg.1063_org1 or (6666666.58896.peg.936_org1 and 6666666.58896.peg.937_org1)

11. Uridine Kinase (ATP:Uridine) (URIK1_org1)
   ATP + Uridine → ADP + H+ + UMP  (c org1)
   Genes: 6666666.58896.peg.2704_org1 or 6666666.58896.peg.200_org1

12. uridine kinase (GTP:Uridine) (URIK2_org1)
   GTP + Uridine → GDP + H+ + UMP  (c org1)
   Genes: 6666666.58896.peg.2704_org1 or 6666666.58896.peg.200_org1

13. Urik3 (URIK3_org1)
   ITP(3-) + Uridine → H+ + IDP(3-) + UMP  (c org1)
   Genes: 6666666.58896.peg.2704_org1 or 6666666.58896.peg.200_org1

14. uridine kinase (dTTP:Uridine) (URIK9_org1)
   dTTP + Uridine → dTDP + H+ + UMP  (c org1)

15. yUMP synthetase (YUMPS_org1)
   alpha-D-Ribose 5-phosphate + uracil ⇌ H2O + Pseudouridine 5-phosphate  (c org1)
   Genes: (6666666.58896.peg.4522_org1 and 6666666.58896.peg.3435_org1) or (6666666.58896.peg.4799_org1 and 6666666.58896.peg.3959_org1 and 6666666.58896.peg.4125_org1)

16. Carbamoyl-Phosphate Synthase (Glutamine-Hydrolysing) (CBPS_org2)
   2 ATP + L-glutamine + H2O + Bicarbonate → 2 ADP + Carbamoyl phosphate + L-glutamate(1-) + 2 H+ + phosphate  (c org2)
   Genes: 511145.12.peg.30_org2 and 511145.12.peg.31_org2

17. aspartate carbamoyltransferase (ASPCT_org2)
   L-aspartate(1-) + Carbamoyl phosphate → N-Carbamoyl-L-aspartate + H+ + phosphate  (c org2)
   Genes: 511145.12.peg.4378_org2

18. Dihydroorotase (DHORTS_org2)
   (S)-dihydroorotate + H2O ⇌ N-Carbamoyl-L-aspartate + H+  (c org2)
   Genes: 511145.12.peg.1104_org2

19. CTP Synthase (Glutamine) (CTPS2_org2)
   ATP + L-glutamine + H2O + UTP → ADP + CTP + L-glutamate(1-) + 2 H+ + phosphate  (c org2)
   Genes: 511145.12.peg.2880_org2

20. dihydoorotic acid dehydrogenase (quinone8) (DHORD2_org2)
   (S)-dihydroorotate + Ubiquinone-8 → Orotate + Ubiquinol-8  (c org2)
   Genes: 511145.12.peg.979_org2

21. Orotidine-5-phosphate pyrophosphate phosphoribosyltransferase (OROTPT_org2)
   Orotate + 5-Phospho-alpha-D-ribose 1-diphosphate → Orotidine 5-phosphate + Diphosphate  (c org2)
   Genes: 511145.12.peg.3762_org2

22. Orotidine-5-Phosphate Decarboxylase (OMPDC_org2)
   H+ + Orotidine 5-phosphate → CO2 + UMP  (c org2)
   Genes: 511145.12.peg.1333_org2

23. dihydroorotic acid (menaquinone-8) (DHORD5_org2)
   (S)-dihydroorotate + Menaquinone 8 → Menaquinol 8 + Orotate  (c org2)
   Genes: 511145.12.peg.979_org2

24. Fumarate dependent DHORD (DHORDfum_org2)
   (S)-dihydroorotate + Fumarate → Orotate + Succinate  (c org2)

25. (S)-Dihydroorotateoxygen oxidoreductase (DHORDi_org2)
   (S)-dihydroorotate + O2 → Hydrogen peroxide + Orotate  (c org2)
   Genes: 511145.12.peg.979_org2

26. Uridine Kinase (ATP:Uridine) (URIK1_org2)
   ATP + Uridine → ADP + H+ + UMP  (c org2)
   Genes: 511145.12.peg.2143_org2

27. cytidine kinase (dCTP:Cytidine) (URIK10_org2)
   Cytidine + dCTP → CMP + dCDP + H+  (c org2)
   Genes: 511145.12.peg.2143_org2

28. cytidine kinase (dUTP:Cytidine) (URIK11_org2)
   Cytidine + dUTP → CMP + dUDP + H+  (c org2)
   Genes: 511145.12.peg.2143_org2

29. cytidine kinase (dATP:Cytidine) (URIK12_org2)
   Cytidine + dATP → CMP + dADP + H+  (c org2)
   Genes: 511145.12.peg.2143_org2

30. cytidine kinase (dGTP:Cytidine) (URIK13_org2)
   Cytidine + dGTP → CMP + dGDP + H+  (c org2)
   Genes: 511145.12.peg.2143_org2

31. cytidine kinase (dTTP:Cytidine) (URIK14_org2)
   Cytidine + dTTP → CMP + dTDP + H+  (c org2)
   Genes: 511145.12.peg.2143_org2

32. uridine kinase (GTP:Uridine) (URIK2_org2)
   GTP + Uridine → GDP + H+ + UMP  (c org2)
   Genes: 511145.12.peg.2143_org2

33. Urik3 (URIK3_org2)
   ITP(3-) + Uridine → H+ + IDP(3-) + UMP  (c org2)
   Genes: 511145.12.peg.2143_org2

34. uridine kinase (UTP:Uridine) (URIK4_org2)
   Uridine + UTP → H+ + UDP + UMP  (c org2)
   Genes: 511145.12.peg.2143_org2

35. uridine kinase (dCTP:Uridine) (URIK5_org2)
   dCTP + Uridine → dCDP + H+ + UMP  (c org2)
   Genes: 511145.12.peg.2143_org2

36. uridine kinase (dUTP:Uridine) (URIK6_org2)
   dUTP + Uridine → dUDP + H+ + UMP  (c org2)
   Genes: 511145.12.peg.2143_org2

37. uridine kinase (dATP:Uridine) (URIK7_org2)
   dATP + Uridine → dADP + H+ + UMP  (c org2)
   Genes: 511145.12.peg.2143_org2

38. uridine kinase (dGTP:Uridine) (URIK8_org2)
   dGTP + Uridine → dGDP + H+ + UMP  (c org2)
   Genes: 511145.12.peg.2143_org2

39. uridine kinase (dTTP:Uridine) (URIK9_org2)
   dTTP + Uridine → dTDP + H+ + UMP  (c org2)
   Genes: 511145.12.peg.2143_org2

40. yUMP synthetase (YUMPS_org2)
   alpha-D-Ribose 5-phosphate + uracil ⇌ H2O + Pseudouridine 5-phosphate  (c org2)
   Genes: (511145.12.peg.1129_org2 and 511145.12.peg.1182_org2 and 511145.12.peg.1318_org2 and 511145.12.peg.2271_org2 and 511145.12.peg.2694_org2 and 511145.12.peg.59_org2) or (511145.12.peg.2413_org2 and 511145.12.peg.3261_org2)